Lactobacillus brevis strain SRCM101106 (Tjmoutinho/Lactobacillus): Fatty acid elongation
Organism: Levilactobacillus brevis
13 reactions and 2 genes.
The model file names no subsystems; reactions are grouped by the subsystem or pathway that their identifiers have in BiGG, VMH, KEGG or MetaCyc, so a group may be only a fragment of its pathway.

- NAD + (S)-3-Hydroxyhexadecanoyl-CoA ⇌ NADH + H+ + 3-Oxopalmitoyl-CoA in the cytosol. (S)-3-Hydroxyhexadecanoyl-CoA:NAD+ oxidoreductase (EC 1.1.1.211, 1.1.1.35), encoded by 1580_._127_._peg_._517 or 1580_._127_._peg_._517.
- Acetyl-CoA + Myristoyl-CoA ⇌ CoA + 3-Oxopalmitoyl-CoA in the cytosol. myristoyl-CoA:acetylCoA C-myristoyltransferase (EC 2.3.1.155, 2.3.1.16), encoded by 1580_._127_._peg_._100.
- Acetyl-CoA + Hexanoyl-CoA ⇌ CoA + 3-Oxooctanoyl-CoA in the cytosol. Hexanoyl-CoA:acetyl-CoA C-acyltransferase (EC 2.3.1.16), encoded by 1580_._127_._peg_._100.
- NAD + (S)-Hydroxyoctanoyl-CoA ⇌ NADH + H+ + 3-Oxooctanoyl-CoA in the cytosol. (S)-Hydroxyoctanoyl-CoA:NAD+ oxidoreductase (EC 1.1.1.211, 1.1.1.35), encoded by 1580_._127_._peg_._517 or 1580_._127_._peg_._517.
- NAD + (S)-3-Hydroxytetradecanoyl-CoA ⇌ NADH + H+ + 3-Oxotetradecanoyl-CoA in the cytosol. (S)-3-Hydroxytetradecanoyl-CoA:NAD+ oxidoreductase (EC 1.1.1.211, 1.1.1.35), encoded by 1580_._127_._peg_._517 or 1580_._127_._peg_._517.
- Acetyl-CoA + Lauroyl-CoA ⇌ CoA + 3-Oxotetradecanoyl-CoA in the cytosol. Lauroyl-CoA:acetyl-CoA C-acyltransferase (EC 2.3.1.16), encoded by 1580_._127_._peg_._100.
- NAD + (S)-Hydroxydecanoyl-CoA ⇌ NADH + H+ + 3-Oxodecanoyl-CoA in the cytosol. (S)-Hydroxydecanoyl-CoA:NAD+ oxidoreductase (EC 1.1.1.211, 1.1.1.35), encoded by 1580_._127_._peg_._517 or 1580_._127_._peg_._517.
- Acetyl-CoA + Octanoyl-CoA ⇌ CoA + 3-Oxodecanoyl-CoA in the cytosol. Octanoyl-CoA:acetyl-CoA C-acyltransferase (EC 2.3.1.16), encoded by 1580_._127_._peg_._100.
- Acetyl-CoA + Decanoyl-CoA ⇌ CoA + 3-Oxododecanoyl-CoA in the cytosol. Decanoyl-CoA:acetyl-CoA C-acyltransferase (EC 2.3.1.16), encoded by 1580_._127_._peg_._100.
- NAD + (S)-3-Hydroxydodecanoyl-CoA ⇌ NADH + H+ + 3-Oxododecanoyl-CoA in the cytosol. (S)-3-Hydroxydodecanoyl-CoA:NAD+ oxidoreductase (EC 1.1.1.211, 1.1.1.35), encoded by 1580_._127_._peg_._517 or 1580_._127_._peg_._517.
- NAD + (S)-3-Hydroxyacyl-CoA ⇌ NADH + H+ + 3-Oxoacyl-CoA in the cytosol. (3S)-3-Hydroxyacyl-CoA:NAD+ oxidoreductase (EC 1.1.1.-, 1.1.1.211, 1.1.1.35), encoded by 1580_._127_._peg_._517.
- NAD + (S)-Hydroxyhexanoyl-CoA ⇌ NADH + H+ + 3-Oxohexanoyl-CoA in the cytosol. (S)-Hydroxyhexanoyl-CoA:NAD+ oxidoreductase (EC 1.1.1.211, 1.1.1.35), encoded by 1580_._127_._peg_._517 or 1580_._127_._peg_._517.
- Acetyl-CoA + Butyryl-CoA ⇌ CoA + 3-Oxohexanoyl-CoA in the cytosol. butanoyl-CoA:acetyl-CoA C-butanoyltransferase (EC 2.3.1.16, 2.3.1.9), encoded by 1580_._127_._peg_._100 or 1580_._127_._peg_._100.